One subsystem of AGORA2 Klebsiella pneumoniae subsp pneumoniae KPNIH22, a genome-scale metabolic model of Klebsiella pneumoniae subsp pneumoniae KPNIH22, version 2.01: 492 reactions (part 1 of 3).
Reactions are grouped by the subsystem they have in other AGORA2 strains.

- (S)-propane-1,2-diol [extracellular] <=> (S)-propane-1,2-diol [periplasm]. (S)-propane-1,2-diol diffusion extracellular to periplasm, no gene assigned.
- (S)-propane-1,2-diol [periplasm] <=> (S)-propane-1,2-diol [cytoplasm]. S-Propane-1,2-diol facilitated transport, periplasmatic, no gene assigned.
- Propane-1,3-diol [extracellular] <=> Propane-1,3-diol [periplasm]. Propane-1,3-diol diffusion extracellular to periplasm, no gene assigned.
- Propane-1,3-diol [periplasm] <=> Propane-1,3-diol [cytoplasm]. 1,3-propanediol transporter via diffusion, periplasmatic, no gene assigned.
- 1,5-Diaminopentane [extracellular] <=> 1,5-Diaminopentane [periplasm]. 1,5-Diaminopentane diffusion extracellular to periplasm, no gene assigned.
- 1,5-Diaminopentane [cytoplasm] + H+ [periplasm] + L-lysine [periplasm] <=> 1,5-Diaminopentane [periplasm] + H+ [cytoplasm] + L-lysine [cytoplasm]. Lysine/Cadaverine antiporter, periplasmatic, no gene assigned.
- H+ [periplasm] + L-lysine [periplasm] <=> H+ [cytoplasm] + L-lysine [cytoplasm]. L-lysine reversible transport via proton symport, periplasmatic, no gene assigned.
- H+ [periplasm] + L-lysine [cytoplasm] => H+ [cytoplasm] + L-lysine [periplasm]. L-lysine transport out via proton antiport (cytoplasm to extracellular), periplasmatic, no gene assigned.
- L-lysine [extracellular] <=> L-lysine [periplasm]. L-lysine diffusion extracellular to periplasm, no gene assigned.
- 1,5-Diaminopentane [cytoplasm] => 1,5-Diaminopentane [periplasm]. 1,5-Diaminopentane (cadaverine) export, periplasmatic, no gene assigned.
- 2-Demethylmenaquinone 8 [extracellular] <=> 2-Demethylmenaquinone 8 [periplasm]. 2-Demethylmenaquinone 8 diffusion extracellular to periplasm, no gene assigned.
- 2-Demethylmenaquinone 8 [periplasm] + ATP [cytoplasm] + H2O [cytoplasm] => 2-Demethylmenaquinone 8 [cytoplasm] + ADP [cytoplasm] + H+ [cytoplasm] + phosphate [cytoplasm]. 2-Demethylmenaquinone 8 uptake via ABC transporter, periplasmatic, no gene assigned.
- 2-Hydroxyphenylacetate [extracellular] <=> 2-Hydroxyphenylacetate [periplasm]. 2-Hydroxyphenylacetate diffusion extracellular to periplasm, no gene assigned.
- 2-Hydroxyphenylacetate [periplasm] + H+ [periplasm] <=> 2-Hydroxyphenylacetate [cytoplasm] + H+ [cytoplasm]. 2-Hydroxyphenylacetate transport in via proton symport reversible, periplasmatic, no gene assigned.
- (3,4-dihydroxyphenyl)acetate [extracellular] <=> (3,4-dihydroxyphenyl)acetate [periplasm]. (3,4-dihydroxyphenyl)acetate diffusion extracellular to periplasm, no gene assigned.
- (3,4-dihydroxyphenyl)acetate [periplasm] + H+ [periplasm] <=> (3,4-dihydroxyphenyl)acetate [cytoplasm] + H+ [cytoplasm]. (3,4-dihydroxyphenyl)acetate transport in via proton symport reversible, periplasmatic, no gene assigned.
- L-dopa [extracellular] <=> L-dopa [periplasm]. L-dopa diffusion extracellular to periplasm, no gene assigned.
- L-dopa [periplasm] + Dopamine [cytoplasm] <=> L-dopa [cytoplasm] + Dopamine [periplasm]. L-Dopa/Dopamine antiport, periplasmatic, no gene assigned.
- Dopamine [extracellular] <=> Dopamine [periplasm]. Dopamine diffusion extracellular to periplasm, no gene assigned.
- 3-Hydroxyphenylacetate [extracellular] <=> 3-Hydroxyphenylacetate [periplasm]. 3-Hydroxyphenylacetate diffusion extracellular to periplasm, no gene assigned.
- 3-Hydroxyphenylacetate [periplasm] + H+ [periplasm] <=> 3-Hydroxyphenylacetate [cytoplasm] + H+ [cytoplasm]. 3-Hydroxyphenylacetate transport in via proton symport reversible, periplasmatic, no gene assigned.
- 4-Aminobutanoate [extracellular] <=> 4-Aminobutanoate [periplasm]. 4-Aminobutanoate diffusion extracellular to periplasm, no gene assigned.
- 4-Aminobutanoate [periplasm] + H+ [periplasm] <=> 4-Aminobutanoate [cytoplasm] + H+ [cytoplasm]. Transport of 4-Aminobutyrate  via Proton Symport, Reversible, periplasmatic, no gene assigned.
- (4-hydroxyphenyl)acetaldehyde [extracellular] <=> (4-hydroxyphenyl)acetaldehyde [periplasm]. (4-hydroxyphenyl)acetaldehyde diffusion extracellular to periplasm, no gene assigned.
- (4-hydroxyphenyl)acetaldehyde [periplasm] + H+ [periplasm] <=> (4-hydroxyphenyl)acetaldehyde [cytoplasm] + H+ [cytoplasm]. (4-hydroxyphenyl)acetaldehyde transport in via proton symport reversible, periplasmatic, no gene assigned.
- 5-Aminosalicylic Acid (Mesalamine) [extracellular] <=> 5-Aminosalicylic Acid (Mesalamine) [periplasm]. 5-aminosalicylic acid (Mesalamine) diffusion extracellular to periplasm, no gene assigned.
- 5-Aminosalicylic Acid (Mesalamine) [periplasm] <=> 5-Aminosalicylic Acid (Mesalamine) [cytoplasm]. 5-aminosalicylic acid permease, periplasmatic, no gene assigned.
- 5-Fluorouracil [extracellular] <=> 5-Fluorouracil [periplasm]. 5-Fluorouracil diffusion extracellular to periplasm, no gene assigned.
- 5-Fluorouracil [periplasm] <=> 5-Fluorouracil [cytoplasm]. 5-Fluorouracil transport via Faciliated Diffusion, periplasmatic, no gene assigned.
- 7-Aminoclonazepam [extracellular] <=> 7-Aminoclonazepam [periplasm]. 7-Aminoclonazepam diffusion extracellular to periplasm, no gene assigned.
- L-arabinitol [extracellular] <=> L-arabinitol [periplasm]. L-arabinitol diffusion extracellular to periplasm, no gene assigned.
- L-arabinitol [periplasm] + H+ [periplasm] <=> L-arabinitol [cytoplasm] + H+ [cytoplasm]. L-Arabitol Transport in via Proton Symporter, periplasmatic, no gene assigned.
- N-Acetyl-5-Aminosalicylic Acid [cytoplasm] <=> N-Acetyl-5-Aminosalicylic Acid [periplasm]. N-Acetyl-5-Aminosalicylic Acid permease, periplasmatic, no gene assigned.
- N-Acetyl-5-Aminosalicylic Acid [extracellular] <=> N-Acetyl-5-Aminosalicylic Acid [periplasm]. N-Acetyl-5-Aminosalicylic Acid diffusion extracellular to periplasm, no gene assigned.
- Acetaldehyde [extracellular] <=> Acetaldehyde [periplasm]. acetaldehyde diffusion extracellular to periplasm, no gene assigned.
- Acetaldehyde [periplasm] <=> Acetaldehyde [cytoplasm]. Acetaldehyde Reversible Transport, periplasmatic, no gene assigned.
- N-acetyl-D-glucosamine [extracellular] <=> N-acetyl-D-glucosamine [periplasm]. N-acetyl-D-glucosamine diffusion extracellular to periplasm, no gene assigned.
- N-acetyl-D-glucosamine [periplasm] + Phosphoenolpyruvate [cytoplasm] => N-acetyl-D-glucosamine 6-phosphate(2-) [cytoplasm] + Pyruvate [cytoplasm]. N-Acetyl-D-glucosamine transport via PEP:Pyr PTS, periplasmatic, no gene assigned.
- N-Acetylisoniazid [cytoplasm] <=> N-Acetylisoniazid [periplasm]. N-Acetylisoniazid permease, periplasmatic, no gene assigned.
- N-Acetylisoniazid [extracellular] <=> N-Acetylisoniazid [periplasm]. N-Acetylisoniazid diffusion extracellular to periplasm, no gene assigned.
- (R)-Acetoin [extracellular] <=> (R)-Acetoin [periplasm]. (R)-Acetoin diffusion extracellular to periplasm, no gene assigned.
- (R)-Acetoin [periplasm] <=> (R)-Acetoin [cytoplasm]. R acetoin diffusion, periplasmatic, no gene assigned.
- Acetate [extracellular] <=> Acetate [periplasm]. acetate diffusion extracellular to periplasm, no gene assigned.
- Acetate [periplasm] <=> Acetate [cytoplasm]. acetate transporter, periplasmatic, no gene assigned.
- Adenosine [extracellular] <=> Adenosine [periplasm]. Adenosine diffusion extracellular to periplasm, no gene assigned.
- Adenosine [periplasm] + H+ [periplasm] <=> Adenosine [cytoplasm] + H+ [cytoplasm]. Adenosine Transport Cnt3, periplasmatic, no gene assigned.
- Adenosylcobalamin [extracellular] <=> Adenosylcobalamin [periplasm]. Adenosylcobalamin diffusion extracellular to periplasm, no gene assigned.
- Adenosylcobalamin [periplasm] + ATP [cytoplasm] + H2O [cytoplasm] => Adenosylcobalamin [cytoplasm] + ADP [cytoplasm] + H+ [cytoplasm] + phosphate [cytoplasm]. Adenosylcobalamin transport via ABC system, periplasmatic, no gene assigned.
- Adenosylcobalamin [cytoplasm] => Adenosylcobalamin [periplasm]. Release of B12 by SIMPle Diffusion, periplasmatic, no gene assigned.
- 2-Oxoglutarate [extracellular] <=> 2-Oxoglutarate [periplasm]. 2-Oxoglutarate diffusion extracellular to periplasm, no gene assigned.
- 2-Oxoglutarate [periplasm] + H+ [periplasm] <=> 2-Oxoglutarate [cytoplasm] + H+ [cytoplasm]. 2-oxoglutarate reversible transport via symport, periplasmatic, no gene assigned.
- L-alanyl-L-aspartate [extracellular] <=> L-alanyl-L-aspartate [periplasm]. L-alanyl-L-aspartate diffusion extracellular to periplasm, no gene assigned.
- L-alanyl-L-aspartate [periplasm] + ATP [cytoplasm] + H2O [cytoplasm] => ADP [cytoplasm] + L-alanyl-L-aspartate [cytoplasm] + H+ [cytoplasm] + phosphate [cytoplasm]. L-alanyl-L-aspartate transport via ABC system, periplasmatic, no gene assigned.
- L-alanyl-L-glutamine [extracellular] <=> L-alanyl-L-glutamine [periplasm]. L-alanyl-L-glutamine diffusion extracellular to periplasm, no gene assigned.
- L-alanyl-L-glutamine [periplasm] + ATP [cytoplasm] + H2O [cytoplasm] => ADP [cytoplasm] + L-alanyl-L-glutamine [cytoplasm] + H+ [cytoplasm] + phosphate [cytoplasm]. L-alanyl-L-glutamine transport via ABC system, periplasmatic, no gene assigned.
- L-alanyl-L-glutamate [extracellular] <=> L-alanyl-L-glutamate [periplasm]. L-alanyl-L-glutamate diffusion extracellular to periplasm, no gene assigned.
- L-alanyl-L-glutamate [periplasm] + ATP [cytoplasm] + H2O [cytoplasm] => ADP [cytoplasm] + L-alanyl-L-glutamate [cytoplasm] + H+ [cytoplasm] + phosphate [cytoplasm]. L-alanyl-L-glutamate transport via ABC system, periplasmatic, no gene assigned.
- L-alanylglycine [extracellular] <=> L-alanylglycine [periplasm]. L-alanylglycine diffusion extracellular to periplasm, no gene assigned.
- L-alanylglycine [periplasm] + ATP [cytoplasm] + H2O [cytoplasm] => ADP [cytoplasm] + L-alanylglycine [cytoplasm] + H+ [cytoplasm] + phosphate [cytoplasm]. L-alanylglycine transport via ABC system, periplasmatic, no gene assigned.
- L-alanyl-L-histidine [extracellular] <=> L-alanyl-L-histidine [periplasm]. L-alanyl-L-histidine diffusion extracellular to periplasm, no gene assigned.
- L-alanyl-L-histidine [periplasm] + ATP [cytoplasm] + H2O [cytoplasm] => ADP [cytoplasm] + L-alanyl-L-histidine [cytoplasm] + H+ [cytoplasm] + phosphate [cytoplasm]. L-alanyl-L-histidine transport via ABC system, periplasmatic, no gene assigned.
- L-alanyl-L-leucine [extracellular] <=> L-alanyl-L-leucine [periplasm]. L-alanyl-L-leucine diffusion extracellular to periplasm, no gene assigned.
- L-alanyl-L-leucine [periplasm] + ATP [cytoplasm] + H2O [cytoplasm] => ADP [cytoplasm] + L-alanyl-L-leucine [cytoplasm] + H+ [cytoplasm] + phosphate [cytoplasm]. L-alanyl-L-leucine transport via ABC system, periplasmatic, no gene assigned.
- L-alanyl-L-threonine [extracellular] <=> L-alanyl-L-threonine [periplasm]. L-alanyl-L-threonine diffusion extracellular to periplasm, no gene assigned.
- L-alanyl-L-threonine [periplasm] + ATP [cytoplasm] + H2O [cytoplasm] => ADP [cytoplasm] + L-alanyl-L-threonine [cytoplasm] + H+ [cytoplasm] + phosphate [cytoplasm]. L-alanyl-L-threonine transport via ABC system, periplasmatic, no gene assigned.
- D-alanine [extracellular] <=> D-alanine [periplasm]. D-alanine diffusion extracellular to periplasm, no gene assigned.
- D-alanine [periplasm] + H+ [periplasm] <=> D-alanine [cytoplasm] + H+ [cytoplasm]. D-Alanine Transport via Proton Symport, periplasmatic, no gene assigned.
- L-alanine [extracellular] <=> L-alanine [periplasm]. L-alanine diffusion extracellular to periplasm, no gene assigned.
- L-alanine [periplasm] <=> L-alanine [cytoplasm]. Transport of Alanine via Pat4, periplasmatic, no gene assigned.
- L-alanine [periplasm] + H+ [periplasm] => L-alanine [cytoplasm] + H+ [cytoplasm]. L-alanine transport in via proton symport, periplasmatic, no gene assigned.
- Allantoin [extracellular] <=> Allantoin [periplasm]. Allantoin diffusion extracellular to periplasm, no gene assigned.
- Allantoin [periplasm] + H+ [periplasm] <=> Allantoin [cytoplasm] + H+ [cytoplasm]. Allatoin transport in via proton symport, periplasmatic, no gene assigned.
- 7-Amino Nitrozepam [extracellular] <=> 7-Amino Nitrozepam [periplasm]. 7-Amino Nitrozepam diffusion extracellular to periplasm, no gene assigned.
- Arabinotriose [extracellular] <=> Arabinotriose [periplasm]. Arabinotriose diffusion extracellular to periplasm, no gene assigned.
- L-arabinose [extracellular] <=> L-arabinose [periplasm]. L-arabinose diffusion extracellular to periplasm, no gene assigned.
- L-arabinose [periplasm] + ATP [cytoplasm] + H2O [cytoplasm] => ADP [cytoplasm] + L-arabinose [cytoplasm] + H+ [cytoplasm] + phosphate [cytoplasm]. L-arabinose transport via ABC system, periplasmatic (EC 3.6.3.17), no gene assigned.
- Arbutin [extracellular] <=> Arbutin [periplasm]. Arbutin diffusion extracellular to periplasm, no gene assigned.
- Arbutin [periplasm] + Phosphoenolpyruvate [cytoplasm] => Arbutin 6-phosphate [cytoplasm] + Pyruvate [cytoplasm]. arbutin transport via PEP:Pyr PTS, periplasmatic, no gene assigned.
- L-arginine [extracellular] <=> L-arginine [periplasm]. L-arginine diffusion extracellular to periplasm, no gene assigned.
- L-arginine [periplasm] + Ornithine [cytoplasm] <=> L-arginine [cytoplasm] + Ornithine [periplasm]. Y+Lat2 Utilized Transport, periplasmatic, no gene assigned.
- ATP [cytoplasm] + H2O [cytoplasm] + Ornithine [periplasm] => ADP [cytoplasm] + H+ [cytoplasm] + Ornithine [cytoplasm] + phosphate [cytoplasm]. ornithine transport via ABC system, periplasmatic (EC 3.6.3.21), no gene assigned.
- Ornithine [extracellular] <=> Ornithine [periplasm]. Ornithine diffusion extracellular to periplasm, no gene assigned.
- arsenite [extracellular] <=> arsenite [periplasm]. arsenite diffusion extracellular to periplasm, no gene assigned.
- arsenite [periplasm] <=> arsenite [cytoplasm]. arsenite transport via diffusion, periplasmatic, no gene assigned.
- arsenate [extracellular] <=> arsenate [periplasm]. arsenate diffusion extracellular to periplasm, no gene assigned.
- arsenate [periplasm] <=> arsenate [cytoplasm]. Arsenate transport via permease, periplasmatic, no gene assigned.
- L-aspartate [extracellular] <=> L-aspartate [periplasm]. L-aspartate diffusion extracellular to periplasm, no gene assigned.
- L-aspartate [periplasm] + ATP [cytoplasm] + H2O [cytoplasm] => ADP [cytoplasm] + L-aspartate [cytoplasm] + H+ [cytoplasm] + phosphate [cytoplasm]. L-aspartate transport via ABC system, periplasmatic (EC 3.6.3.21), no gene assigned.
- L-aspartate [periplasm] + 2 H+ [periplasm] => L-aspartate [cytoplasm] + 2 H+ [cytoplasm]. Aspartate transport via proton symport (2 H) irreversible, periplasmatic, no gene assigned.
- L-aspartate [periplasm] + 3 H+ [periplasm] => L-aspartate [cytoplasm] + 3 H+ [cytoplasm]. L-asparate transport via proton symport (3 H), periplasmatic, no gene assigned.
- (R)-3-hydroxybutyrate [extracellular] <=> (R)-3-hydroxybutyrate [periplasm]. (R)-3-hydroxybutyrate diffusion extracellular to periplasm, no gene assigned.
- (R)-3-hydroxybutyrate [periplasm] <=> (R)-3-hydroxybutyrate [cytoplasm]. Transport of (R)-3-hydroxybutanoate [extraorganism-cytosol](passive), periplasmatic, no gene assigned.
- R R 2 3 Butanediol [extracellular] <=> R R 2 3 Butanediol [periplasm]. R 2 3 Butanediol diffusion extracellular to periplasm, no gene assigned.
- R R 2 3 Butanediol [cytoplasm] <=> R R 2 3 Butanediol [periplasm]. R R butanediol transport inout via diffusion reversible, periplasmatic, no gene assigned.
- butanesulfonate [extracellular] <=> butanesulfonate [periplasm]. butanesulfonate diffusion extracellular to periplasm, no gene assigned.
- ATP [cytoplasm] + butanesulfonate [periplasm] + H2O [cytoplasm] => ADP [cytoplasm] + butanesulfonate [cytoplasm] + H+ [cytoplasm] + phosphate [cytoplasm]. butanesulfonate transport via ABC system, periplasmatic, no gene assigned.
- Benzamide [periplasm] + H+ [periplasm] <=> Benzamide [cytoplasm] + H+ [cytoplasm]. Benzamide transport via proton symport, periplasm, no gene assigned.
- benzoate [cytoplasm] => benzoate [periplasm]. beta-glucuronidase reaction product export Benzoate, periplasmatic, no gene assigned.
- benzoate [extracellular] <=> benzoate [periplasm]. benzoate diffusion extracellular to periplasm, no gene assigned.
- chenodeoxycholate [extracellular] <=> chenodeoxycholate [periplasm]. chenodeoxycholate diffusion extracellular to periplasm, no gene assigned.
- calcium(2+) [extracellular] <=> calcium(2+) [periplasm]. calcium(2+) diffusion extracellular to periplasm (EC 3.6.3.8), no gene assigned.
- calcium(2+) [periplasm] + H+ [cytoplasm] => calcium(2+) [cytoplasm] + H+ [periplasm]. Calcium transport via proton antiport, irreversible, periplasmatic, no gene assigned.
- Cob(I)alamin [extracellular] <=> Cob(I)alamin [periplasm]. Cob(I)alamin diffusion extracellular to periplasm, no gene assigned.
- ATP [cytoplasm] + Cob(I)alamin [periplasm] + H2O [cytoplasm] => ADP [cytoplasm] + Cob(I)alamin [cytoplasm] + H+ [cytoplasm] + phosphate [cytoplasm]. Cob(1)alamin transport via ABC system, periplasmatic (EC 3.6.3.33), no gene assigned.
- Cob(I)alamin [cytoplasm] => Cob(I)alamin [periplasm]. Cobalamin secretion, periplasmatic, no gene assigned.
- Cob(II)alamin [extracellular] <=> Cob(II)alamin [periplasm]. Cob(II)alamin diffusion extracellular to periplasm, no gene assigned.
- ATP [cytoplasm] + Cob(II)alamin [periplasm] + H2O [cytoplasm] => ADP [cytoplasm] + Cob(II)alamin [cytoplasm] + H+ [cytoplasm] + phosphate [cytoplasm]. Cob(II)alamin transport via ABC system, periplasmatic, no gene assigned.
- ATP [cytoplasm] + Cadmium [cytoplasm] + H2O [cytoplasm] => ADP [cytoplasm] + Cadmium [periplasm] + H+ [cytoplasm] + phosphate [cytoplasm]. cadmium transport out via ABC system, periplasmatic, no gene assigned.
- Cadmium [extracellular] <=> Cadmium [periplasm]. Cadmium diffusion extracellular to periplasm, no gene assigned.
- cellobiose [extracellular] <=> cellobiose [periplasm]. cellobiose diffusion extracellular to periplasm, no gene assigned.
- cellobiose [periplasm] + Phosphoenolpyruvate [cytoplasm] => 6-Phospho-beta-D-glucosyl-(1,4)-D-glucose [cytoplasm] + Pyruvate [cytoplasm]. cellobiose transport via PEPPyr PTS, periplasmatic, no gene assigned.
- L-cysteinylglycine [extracellular] <=> L-cysteinylglycine [periplasm]. L-cysteinylglycine diffusion extracellular to periplasm, no gene assigned.
- ATP [cytoplasm] + L-cysteinylglycine [periplasm] + H2O [cytoplasm] => ADP [cytoplasm] + L-cysteinylglycine [cytoplasm] + H+ [cytoplasm] + phosphate [cytoplasm]. L-cysteinylglycine transport via ABC system, periplasmatic, no gene assigned.
- Chloramphenicol [extracellular] <=> Chloramphenicol [periplasm]. Chloramphenicol diffusion extracellular to periplasm, no gene assigned.
- Cholate [extracellular] <=> Cholate [periplasm]. Cholate diffusion extracellular to periplasm, no gene assigned.
- Choline [extracellular] <=> Choline [periplasm]. Choline diffusion extracellular to periplasm, no gene assigned.
- Choline [periplasm] + H+ [periplasm] <=> Choline [cytoplasm] + H+ [cytoplasm]. choline transport via proton symport, reversible, periplasmatic, no gene assigned.
- Citrate [extracellular] <=> Citrate [periplasm]. Citrate diffusion extracellular to periplasm, no gene assigned.
- Citrate [periplasm] + H+ [periplasm] => Citrate [cytoplasm] + H+ [cytoplasm]. citrate transport in via proton symport, periplasmatic, no gene assigned.
- ATP [cytoplasm] + 2 Citrate [periplasm] + Fe3+ [periplasm] + H2O [cytoplasm] => ADP [cytoplasm] + 2 Citrate [cytoplasm] + Fe3+ [cytoplasm] + H+ [cytoplasm] + phosphate [cytoplasm]. iron (III) dicitrate transport via ABC system, periplasmatic, no gene assigned.
- Chloride [extracellular] <=> Chloride [periplasm]. Chloride diffusion extracellular to periplasm, no gene assigned.
- Chloride [periplasm] <=> Chloride [cytoplasm]. Major Facilitator(MFS) TCDB:2.A.1.14.6, periplasmatic, no gene assigned.
- CO2 [extracellular] <=> CO2 [periplasm]. carbon dioxide diffusion extracellular to periplasm, no gene assigned.
- CO2 [periplasm] <=> CO2 [cytoplasm]. CO2 Transporter via Diffusion, periplasmatic, no gene assigned.
- Co2+ [extracellular] <=> Co2+ [periplasm]. Co2+ diffusion extracellular to periplasm, no gene assigned.
- Co2+ [cytoplasm] <=> Co2+ [periplasm]. cobalt transport in/out via permease (no H+), periplasmatic, no gene assigned.
- cytosine [extracellular] <=> cytosine [periplasm]. cytosine diffusion extracellular to periplasm, no gene assigned.
- cytosine [periplasm] + H+ [periplasm] => cytosine [cytoplasm] + H+ [cytoplasm]. cytosine transport in via proton symport, periplasmatic, no gene assigned.
- Cu2+ [extracellular] <=> Cu2+ [periplasm]. Cu2+ diffusion extracellular to periplasm, no gene assigned.
- ATP [cytoplasm] + Cu2+ [periplasm] + H2O [cytoplasm] => ADP [cytoplasm] + Cu2+ [cytoplasm] + H+ [cytoplasm] + phosphate [cytoplasm]. Copper transport via ABC system, periplasmatic, no gene assigned.
- ATP [cytoplasm] + Cu2+ [cytoplasm] + H2O [cytoplasm] => ADP [cytoplasm] + Cu2+ [periplasm] + H+ [cytoplasm] + phosphate [cytoplasm]. Copper export via ATPase, periplasmatic, no gene assigned.
- Cytidine [extracellular] <=> Cytidine [periplasm]. Cytidine diffusion extracellular to periplasm, no gene assigned.
- Cytidine [periplasm] + H+ [periplasm] <=> Cytidine [cytoplasm] + H+ [cytoplasm]. Cytidine Transport in via Proton Symport, Reversible, periplasmatic, no gene assigned.
- Clonazepam [extracellular] <=> Clonazepam [periplasm]. Clonazepam diffusion extracellular to periplasm, no gene assigned.
- Diacetyl [cytoplasm] + H+ [periplasm] => Diacetyl [periplasm] + H+ [cytoplasm]. diacetyl transport out via proton antiport, periplasmatic, no gene assigned.
- Diacetyl [extracellular] <=> Diacetyl [periplasm]. Diacetyl diffusion extracellular to periplasm, no gene assigned.
- 2-deoxyadenosine [extracellular] <=> 2-deoxyadenosine [periplasm]. 2-deoxyadenosine diffusion extracellular to periplasm, no gene assigned.
- 2-deoxyadenosine [periplasm] + H+ [periplasm] <=> 2-deoxyadenosine [cytoplasm] + H+ [cytoplasm]. deoxyadenosine transport in via proton symport reversible, periplasmatic, no gene assigned.
- deoxycholic acid [extracellular] <=> deoxycholic acid [periplasm]. deoxycholic acid diffusion extracellular to periplasm, no gene assigned.
- Deoxycytidine [extracellular] <=> Deoxycytidine [periplasm]. Deoxycytidine diffusion extracellular to periplasm, no gene assigned.
- Deoxycytidine [periplasm] + H+ [periplasm] <=> Deoxycytidine [cytoplasm] + H+ [cytoplasm]. deoxycytidine transport in via proton symport reversible, periplasmatic, no gene assigned.
- Gemcitabine [extracellular] <=> Gemcitabine [periplasm]. Gemcitabine diffusion extracellular to periplasm, no gene assigned.
- Gemcitabine + H2O + H+ => 2,2-Difluorodeoxyuridine + Ammonium in the periplasm. Cytidine Deaminase (Gemcitabine), periplasmatic, no gene assigned.
- 2,2-Difluorodeoxyuridine [extracellular] <=> 2,2-Difluorodeoxyuridine [periplasm]. 2,2-Difluorodeoxyuridine diffusion extracellular to periplasm, no gene assigned.
- glycochenodeoxycholate [extracellular] <=> glycochenodeoxycholate [periplasm]. glycochenodeoxycholate diffusion extracellular to periplasm, no gene assigned.
- Deoxyguanosine [extracellular] <=> Deoxyguanosine [periplasm]. Deoxyguanosine diffusion extracellular to periplasm, no gene assigned.
- Deoxyguanosine [periplasm] + H+ [periplasm] => Deoxyguanosine [cytoplasm] + H+ [cytoplasm]. deoxyguanosine transport in via proton symport, periplasmatic, no gene assigned.
- 2,3-dihydroxicinnamic acid [extracellular] <=> 2,3-dihydroxicinnamic acid [periplasm]. 2,3-dihydroxicinnamic acid diffusion extracellular to periplasm, no gene assigned.
- 2,3-dihydroxicinnamic acid [periplasm] + H+ [periplasm] <=> 2,3-dihydroxicinnamic acid [cytoplasm] + H+ [cytoplasm]. 2,3-dihydroxicinnamic acid transport in via proton symport reversible, periplasmatic, no gene assigned.
- 3-(2,3-Dihydroxyphenyl)propanoate [extracellular] <=> 3-(2,3-Dihydroxyphenyl)propanoate [periplasm]. 3-(2,3-Dihydroxyphenyl)propanoate diffusion extracellular to periplasm, no gene assigned.
- 3-(2,3-Dihydroxyphenyl)propanoate [periplasm] + H+ [periplasm] <=> 3-(2,3-Dihydroxyphenyl)propanoate [cytoplasm] + H+ [cytoplasm]. 3-(2,3-Dihydroxyphenyl)propanoate transport in via proton symport reversible, periplasmatic, no gene assigned.
- Deoxyinosine [extracellular] <=> Deoxyinosine [periplasm]. Deoxyinosine diffusion extracellular to periplasm, no gene assigned.
- Deoxyinosine [periplasm] + H+ [periplasm] => Deoxyinosine [cytoplasm] + H+ [cytoplasm]. deoxyinosine transport in via proton symport, periplasmatic, no gene assigned.
- Dimethyl sulfoxide [extracellular] <=> Dimethyl sulfoxide [periplasm]. Dimethyl sulfoxide diffusion extracellular to periplasm, no gene assigned.
- Dimethyl sulfide [extracellular] <=> Dimethyl sulfide [periplasm]. Dimethyl sulfide diffusion extracellular to periplasm, no gene assigned.
- 2-deoxy-D-ribose [extracellular] <=> 2-deoxy-D-ribose [periplasm]. 2-deoxy-D-ribose diffusion extracellular to periplasm, no gene assigned.
- ATP [cytoplasm] + 2-deoxy-D-ribose [periplasm] + H2O [cytoplasm] => ADP [cytoplasm] + 2-deoxy-D-ribose [cytoplasm] + H+ [cytoplasm] + phosphate [cytoplasm]. Deoxyribose transport via ABC system, periplasmatic, no gene assigned.
- Deoxyuridine [extracellular] <=> Deoxyuridine [periplasm]. Deoxyuridine diffusion extracellular to periplasm, no gene assigned.
- Deoxyuridine [periplasm] + H+ [periplasm] => Deoxyuridine [cytoplasm] + H+ [cytoplasm]. deoxyuridine transport in via proton symport, periplasmatic, no gene assigned.
- Ethanolamine [extracellular] <=> Ethanolamine [periplasm]. etha[c] diffusion extracellular to periplasm, no gene assigned.
- Ethanolamine [periplasm] + H+ [periplasm] => Ethanolamine [cytoplasm] + H+ [cytoplasm]. Ethanolamine transport in via proton symport, periplasmatic, no gene assigned.
- ethanesulfonate [extracellular] <=> ethanesulfonate [periplasm]. ethanesulfonate diffusion extracellular to periplasm, no gene assigned.
- ATP [cytoplasm] + ethanesulfonate [periplasm] + H2O [cytoplasm] => ADP [cytoplasm] + ethanesulfonate [cytoplasm] + H+ [cytoplasm] + phosphate [cytoplasm]. ethanesulfonate transport via ABC system, periplasmatic, no gene assigned.
- Ethanol [extracellular] <=> Ethanol [periplasm]. ethanol diffusion extracellular to periplasm, no gene assigned.
- Ethanol [periplasm] + H+ [periplasm] <=> Ethanol [cytoplasm] + H+ [cytoplasm]. ethanol reversible transport via proton symport, periplasmatic, no gene assigned.

Subsystem: Transport, periplasmatic